lysine synthesis in Arabidopsis thaliana
Subsystem of ArabidopsisCoreModel (SysBioInra/RBApy), a genome-scale metabolic model of Arabidopsis thaliana. It holds 7 reactions and 11 genes.

1. Asp-SeA dehydrogenase, EC 1.2.1.11
   H+, proton + Nicotinamide adenine dinucleotide phosphate - reduced + Aspartyl-4-phosphate → Nicotinamide adenine dinucleotide phosphate + Orthophosphate + Aspartate 4-semialdehyde  (chloroplast)
   Genes: 2*(AT1G14810)

2. DHD synthase, EC 4.2.1.52
   Pyruvate + Aspartate 4-semialdehyde → 2 H2O, water + H+, proton + 2,3-Dihydrodipicolinate  (chloroplast)
   Genes: DHDPS2 [AT2G45440] or DHDPS1 [AT3G60880]

3. DHD reductase, EC 1.3.1.26, 1.17.1.8
   H+, proton + Nicotinamide adenine dinucleotide - reduced + 2,3-Dihydrodipicolinate → Nicotinamide adenine dinucleotide + 2,3,4,5-Tetrahydrodipicolinate  (chloroplast)
   Genes: CRR1 [AT5G52100] or AT3G59890 or AT2G44040

4. DAP aminotransferase, EC 2.6.1.83
   H2O, water + H+, proton + Glutamate + 2,3,4,5-Tetrahydrodipicolinate → alpha-Ketoglutarate, 2-Oxoglutarate + Diaminopimelate  (chloroplast)
   Genes: 2*(AGD2 [AT4G33680])

5. DAP epimerase, EC 5.1.1.7
   Diaminopimelate → meso-Diaminopimelate  (chloroplast)
   Genes: AT3G53580

6. DAP decarboxylase, EC 4.1.1.20
   H+, proton + meso-Diaminopimelate → CO2, carbon dioxide + Lysine  (chloroplast)
   Genes: AT3G14390 or AT5G11880

7. DHD reductase, EC 1.3.1.26, 1.17.1.8
   H+, proton + Nicotinamide adenine dinucleotide phosphate - reduced + 2,3-Dihydrodipicolinate → Nicotinamide adenine dinucleotide phosphate + 2,3,4,5-Tetrahydrodipicolinate  (chloroplast)
   Genes: CRR1 [AT5G52100] or AT3G59890 or AT2G44040

Genes: 2*, AT1G14810, DHDPS2, DHDPS1, CRR1, AT3G59890, AT2G44040, AGD2, AT3G53580, AT3G14390, AT5G11880